# Degradation of flavonoids - Paenibacillus polymyxa SQR-21
KEGG pathway ppq00946
Organism: Paenibacillus polymyxa SQR-21 (Prokaryotes > Bacteria > Bacilli > Paenibacillus)
The steps and any description are KEGG's general ones. This genome's genes are matched to them by orthology.
Class: Metabolism > Biosynthesis of other secondary metabolites

Reactions
* Daidzin => Daidzein. Daidzin + H2O <=> Daidzein + beta-D-Glucose (R13051, EC 3.2.1.21). Catalysed by beta-glucosidase: bglX (PPSQR21_003170), PPSQR21_009540, PPSQR21_011160, PPSQR21_024590, PPSQR21_035840, PPSQR21_048200; beta-glucosidase: PPSQR21_039390, PPSQR21_043480.
* Genistin => Genistein. Genistin + H2O <=> Genistein + beta-D-Glucose (R13052, EC 3.2.1.21). Catalysed by beta-glucosidase: bglX, PPSQR21_009540, PPSQR21_011160, PPSQR21_024590, PPSQR21_035840, PPSQR21_048200; beta-glucosidase: PPSQR21_039390, PPSQR21_043480.
* Rutin => Isoquercitrin. Rutin + H2O <=> Isoquercitrin + beta-L-Rhamnose (R13063, EC 3.2.1.40). Catalysed by alpha-L-rhamnosidase: PPSQR21_035990.
* Isoquercitrin => Quercetin. Isoquercitrin + H2O <=> Quercetin + beta-D-Glucose (R13065, EC 3.2.1.21). Catalysed by beta-glucosidase: bglX, PPSQR21_009540, PPSQR21_011160, PPSQR21_024590, PPSQR21_035840, PPSQR21_048200; beta-glucosidase: PPSQR21_039390, PPSQR21_043480.
* Naringin => Naringenin 7-O-beta-D-glucoside. Naringin + H2O <=> Naringenin 7-O-beta-D-glucoside + beta-L-Rhamnose (R13064, EC 3.2.1.40). Catalysed by alpha-L-rhamnosidase: PPSQR21_035990.
* Naringenin 7-O-beta-D-glucoside => Naringenin. Naringenin 7-O-beta-D-glucoside + H2O <=> Naringenin + beta-D-Glucose (R13081, EC 3.2.1.21). Catalysed by beta-glucosidase: bglX, PPSQR21_009540, PPSQR21_011160, PPSQR21_024590, PPSQR21_035840, PPSQR21_048200; beta-glucosidase: PPSQR21_039390, PPSQR21_043480.
